568703.30 (emmamglass/ProbioticsAndWomensHealth): Propanoate metabolism
Organism: Lacticaseibacillus rhamnosus GG
4 reactions and 10 genes.
The model file names no subsystems; reactions are grouped by the subsystem or pathway that their identifiers have in BiGG, VMH, KEGG or MetaCyc, so a group may be only a fragment of its pathway.
Gene identifiers with a prefix, such as lrg:LRHM_2100, appear to be sequence matches in KEGG and can belong to other species.

1. ATP:propanoate phosphotransferase (rxn28091_c), EC 2.7.2.1, 2.7.2.15
   Propionate + ATP <-> Propionyl phosphate + ADP  (cytosol)
   Genes: lrg:LRHM_2100 or lrg:LRHM_0190 or lrc:LOCK908_0185 or achr:C2U31_11105

2. PTAALT-RXN (rxn28107_c), EC 2.3.1.-, 2.3.1.222, 2.3.1.8
   Phosphate + Propionyl-CoA <-> CoA + Propionyl phosphate  (cytosol)
   Genes: lrh:LGG_00959

3. 2-Hydroxybutyrate:NAD+ oxidoreductase (rxn00741_c), EC 1.1.1.27
   2-Hydroxybutyrate + NAD <-> NADH + H+ + 2-Oxobutyrate  (cytosol)
   Genes: lrh:LGG_02523 or lrh:LGG_00606 or lrh:LGG_02591 or lrh:LGG_01324

4. 2-Oxobutanoate formate lyase (rxn35425_c), EC 2.3.1.-, 2.3.1.54
   CoA + 2-Oxobutyrate <-> Formate + Propionyl-CoA  (cytosol)
   Genes: lrh:LGG_01421

Genes: lrg:LRHM_2100, lrg:LRHM_0190, lrc:LOCK908_0185, achr:C2U31_11105, lrh:LGG_02523, lrh:LGG_00606, lrh:LGG_02591, lrh:LGG_01324, lrh:LGG_01421, lrh:LGG_00959